# Cardiolipin Biosynthesis CL(14:0/15:0/19:0/24:0) (SMP0199440, PW201133)

Organism: Homo sapiens
Category: Metabolic

## Summary
Cardiolipin (CL) is an important component of the inner mitochondrial membrane where it constitutes about 20% of the total lipid composition. It is essential for the optimal function of numerous enzymes that are involved in mitochondrial energy metabolism (Wikipedia). Cardiolipin biosynthesis occurs mainly in the mitochondria, but there also exists an alternative synthesis route for CDP-diacylglycerol that takes place in the endoplasmic reticulum. This second route may supplement this pathway. All membrane-localized enzymes are coloured dark green in the image. First, dihydroxyacetone phosphate (or glycerone phosphate) from glycolysis is used by the cytosolic enzyme glycerol-3-phosphate dehydrogenase [NAD(+)] to synthesize sn-glycerol 3-phosphate. Second, the mitochondrial outer membrane enzyme glycerol-3-phosphate acyltransferase esterifies an acyl-group to the sn-1 position of sn-glycerol 3-phosphate to form 1-acyl-sn-glycerol 3-phosphate (lysophosphatidic acid or LPA). Third, the enzyme 1-acyl-sn-glycerol-3-phosphate acyltransferase converts LPA into phosphatidic acid (PA or 1,2-diacyl-sn-glycerol 3-phosphate) by esterifying an acyl-group to the sn-2 position of the glycerol backbone. PA is then transferred to the inner mitochondrial membrane to continue cardiolipin synthesis. Fourth, magnesium-dependent phosphatidate cytidylyltransferase catalyzes the conversion of PA into CDP-diacylglycerol. Fifth, CDP-diacylglycerol--glycerol-3-phosphate 3-phosphatidyltransferase synthesizes phosphatidylglycerophosphate (PGP). Sixth, phosphatidylglycerophosphatase and protein-tyrosine phosphatase dephosphorylates PGP to form phosphatidylglycerol (PG). Last, cardiolipin synthase catalyzes the synthesis of cardiolipin by transferring a phosphatidyl group from a second CDP-diacylglycerol to PG. It requires a divalent metal cation cofactor.

## References
PMID 16678169, PMID 21173190, PMID 22409430, PMID 16460752, PMID 24549054, PMID 7772607, PMID 14702039, PMID 17974005